Ascorbate and aldarate metabolism - Escherichia coli O127:H6 E2348/69 (EPEC)
KEGG pathway ecg00053
Organism: Escherichia coli O127:H6 E2348/69 (EPEC) (Prokaryotes > Bacteria > Enterobacteria > Escherichia)
Projected from a reference pathway through KEGG orthologs, so not all of it need apply to this organism.
Class: Metabolism > Carbohydrate metabolism

Ascorbate degradation, ascorbate => D-xylulose-5P (module M00550, complete in this genome):
(1) Ascorbate => L-Ascorbate 6-phosphate. Protein N(pi)-phospho-L-histidine + Ascorbate <=> Protein histidine + L-Ascorbate 6-phosphate (R07671, EC 2.7.1.194). Catalysed by ascorbate PTS system EIIA or EIIAB component: ulaC (E2348C_4518); ascorbate PTS system EIIB component: ulaB (E2348C_4517); ascorbate PTS system EIIC component: ulaA (E2348C_4516).
(2) L-Ascorbate 6-phosphate => 3-Dehydro-L-gulonate 6-phosphate. L-Ascorbate 6-phosphate + H2O <=> 3-Dehydro-L-gulonate 6-phosphate (R07677, EC 3.1.1.-). Catalysed by L-ascorbate 6-phosphate lactonase: ulaG (E2348C_4515).
(3) 3-Dehydro-L-gulonate 6-phosphate => L-Xylulose 5-phosphate. 3-Dehydro-L-gulonate 6-phosphate + H+ <=> L-Xylulose 5-phosphate + CO2 (R07125, EC 4.1.1.85). Catalysed by 3-dehydro-L-gulonate-6-phosphate decarboxylase: ulaD (E2348C_4519), sgbH (E2348C_3834).
(4) L-Xylulose 5-phosphate => L-Ribulose 5-phosphate. L-Ribulose 5-phosphate <=> L-Xylulose 5-phosphate (R03244, EC 5.1.3.22). Catalysed by L-ribulose-5-phosphate 3-epimerase: ulaE (E2348C_4520), sgbU (E2348C_3835).
(5) L-Ribulose 5-phosphate <=> D-Xylulose 5-phosphate (R05850, EC 5.1.3.4). Catalysed by L-ribulose-5-phosphate 4-epimerase: ulaF (E2348C_4521), araD (E2348C_0062), sgbE (E2348C_3836).

Further reactions:
- UDP-glucose => UDP-glucuronate. UDP-glucose + H2O + 2 NAD+ <=> UDP-glucuronate + 2 NADH + 2 H+ (R00286, EC 1.1.1.22). Catalysed by UDPglucose 6-dehydrogenase: ugd (E2348C_2169).
- beta-D-Glucuronoside => D-Glucuronate. H2O + beta-D-Glucuronoside <=> D-Glucuronate + Alcohol (R01478, EC 3.2.1.31). Catalysed by beta-glucuronidase: uidA (E2348C_1702).
- D-Glucarate <=> 5-Dehydro-4-deoxy-D-glucarate. D-Glucarate <=> 5-Dehydro-4-deoxy-D-glucarate + H2O (R02752, EC 4.2.1.40). Catalysed by glucarate dehydratase: gudD (E2348C_3054).
- 5-Dehydro-4-deoxy-D-glucarate <=> 2-Hydroxy-3-oxopropanoate + Pyruvate. 5-Dehydro-4-deoxy-D-glucarate <=> Pyruvate + 2-Hydroxy-3-oxopropanoate (R02754, EC 4.1.2.20). Catalysed by 2-dehydro-3-deoxyglucarate aldolase: garL (E2348C_3412).
- 2-Hydroxy-3-oxopropanoate + Pyruvate <=> 2-Dehydro-3-deoxy-D-glucarate (R03277, EC 4.1.2.20). Catalysed by 2-dehydro-3-deoxyglucarate aldolase: garL.
- D-Glucarate <=> 2-Dehydro-3-deoxy-D-glucarate. D-Glucarate <=> 2-Dehydro-3-deoxy-D-glucarate + H2O (R08056, EC 4.2.1.40). Catalysed by glucarate dehydratase: gudD.
- L-Galactonate => D-Tagaturonate. L-Galactonate + NAD+ <=> D-Tagaturonate + NADH + H+ (R12146, EC 1.1.1.414). Catalysed by L-galactonate 5-dehydrogenase: yjjN (E2348C_4657).
- 3-Dehydro-L-gulonate <=> (4R,5S)-4,5,6-Trihydroxy-2,3-dioxohexanoate. 3-Dehydro-L-gulonate + NAD+ <=> (4R,5S)-4,5,6-Trihydroxy-2,3-dioxohexanoate + NADH + H+ (R02637, EC 1.1.1.130). Catalysed by 3-dehydro-L-gulonate 2-dehydrogenase: yiaK (E2348C_3827).
- 3-Dehydro-L-gulonate <=> (4R,5S)-4,5,6-Trihydroxy-2,3-dioxohexanoate. 3-Dehydro-L-gulonate + NADP+ <=> (4R,5S)-4,5,6-Trihydroxy-2,3-dioxohexanoate + NADPH + H+ (R02639, EC 1.1.1.130). Catalysed by 3-dehydro-L-gulonate 2-dehydrogenase: yiaK.
- D-Galactarate <=> 5-Dehydro-4-deoxy-D-glucarate. D-Galactarate <=> 5-Dehydro-4-deoxy-D-glucarate + H2O (R05608, EC 4.2.1.42). Catalysed by galactarate dehydratase: garD (E2348C_3414).
- 3-Dehydro-L-gulonate => 3-Dehydro-L-gulonate 6-phosphate. 3-Dehydro-L-gulonate + ATP <=> 3-Dehydro-L-gulonate 6-phosphate + ADP (R07127, EC 2.7.1.53). Catalysed by L-xylulokinase: lyx (E2348C_3833).

Modules complete in this genome:
- Ascorbate degradation, ascorbate => D-xylulose-5P (M00550)
